Phospholipid Biosynthesis CL(16:0/10:0/16:0/10:0) (SMP0001829, PW001814)

Organism: Escherichia coli
Category: Metabolite Pathway / Metabolic

Steps
1. Dihydroxyacetone phosphate + Hydrogen Ion + NADPH => NADP + Glycerol 3-phosphate; catalyst: glycerol-3-phosphate dehydrogenase (aerobic) (gpsA); EC 1.1.1.94
2. Acyl carrier protein (acpP) + Glycerol 3-phosphate => Acyl carrier protein (acpP) + LPA(18:1(9Z)/0:0); catalyst: Glycerol-3-phosphate acyltransferase (plsB)
3. LPA(18:1(9Z)/0:0) + Stearoyl-CoA => Coenzyme A + DG(19:1(9Z)/18:1(9Z)/0:0); catalyst: 1-acyl-sn-glycerol-3-phosphate acyltransferase (plsC)
4. Acyl carrier protein (acpP) + LPA(18:1(9Z)/0:0) => Acyl carrier protein (acpP) + DG(19:1(9Z)/18:1(9Z)/0:0); catalyst: 1-acyl-sn-glycerol-3-phosphate acyltransferase (plsC)
5. Octadecenoyl-CoA (N-C18:1CoA) + Glycerol 3-phosphate => Coenzyme A + LPA(18:1(9Z)/0:0); catalyst: Glycerol-3-phosphate acyltransferase (plsB)
6. Cytidine triphosphate + Hydrogen Ion + DG(16:0/10:0/0:0) => CDP-DG(16:0/10:0) + Pyrophosphate; catalyst: Phosphatidate cytidylyltransferase (cdsA)
7. CDP-DG(16:0/10:0) + L-Serine => Cytidine monophosphate + Hydrogen Ion + PS(16:0/10:0(3-OH)); catalyst: CDP-diacylglycerol--serine O-phosphatidyltransferase (pssA)
8. Hydrogen Ion + PS(16:0/10:0(3-OH)) => PE(16:0/10:0) + Carbon dioxide; catalyst: Phosphatidylserine decarboxylase proenzyme (psd); EC 4.1.1.65

Linked pathways
glycolysis and pyruvate dehydrogenase (SMP00807)

Proteins
1-acyl-sn-glycerol-3-phosphate acyltransferase (plsC, P26647); Glycerol-3-phosphate dehydrogenase [NAD(P)+] (gpsA, P0A6S7); CDP-diacylglycerol--serine O-phosphatidyltransferase (pssA, P23830); Acyl carrier protein (acpP, P0A6A8); Glycerol-3-phosphate acyltransferase (plsB, P0A7A7); Phosphatidate cytidylyltransferase (cdsA, P0ABG1); Phosphatidylserine decarboxylase proenzyme (psd, P0A8K1)

Metabolites
CDP-DG(16:0/10:0); Carbon dioxide; Coenzyme A; Cytidine monophosphate; Cytidine triphosphate; DG(16:0/10:0/0:0); DG(19:1(9Z)/18:1(9Z)/0:0); Dihydroxyacetone phosphate; Glycerol 3-phosphate; Hydrogen Ion; L-Serine; LPA(18:1(9Z)/0:0); NADP; NADPH; Octadecenoyl-CoA (N-C18:1CoA); PE(16:0/10:0); PS(16:0/10:0(3-OH)); Pyrophosphate; Stearoyl-CoA

Summary
Phospholipids are membrane components in E. coli. The major phospholipids of E. coli are phosphatidylethanolamine, phosphatidylglycerol, and cardiolipin. All phospholipids contain sn-glycerol-3-phosphate esterified with fatty acids at the sn-1 and sn-2 positions. The reaction starts from a glycerone phosphate (dihydroxyacetone phosphate) produced in glycolysis. The glycerone phosphate is transformed into an sn-glycerol 3-phosphate (glycerol 3 phosphate) by NADPH-driven glycerol-3-phosphate dehydrogenase. sn-Glycerol 3-phosphate is transformed to a 1-acyl-sn-glycerol 3-phosphate (lysophosphatidic acid). This can be achieved by an sn-glycerol-3-phosphate acyltransferase that interacts either with a long-chain acyl-CoA or with an acyl-[acp]. The 1-acyl-sn-glycerol 3-phosphate is transformed into a 1,2-diacyl-sn-glycerol 3-phosphate (phosphatidic acid) through a 1-acylglycerol-3-phosphate O-acyltransferase. This compound is then converted into a CPD-diacylglycerol through a CTP phosphatidate cytididyltransferase. CPD-diacylglycerol can be transformed either into an L-1-phosphatidylserine or an L-1-phosphatidylglycerol-phosphate through a phosphatidylserine synthase or a phosphatidylglycerophosphate synthase, respectively. The L-1-phosphatidylserine transforms into L-1-phosphatidylethanolamine through a phosphatidylserine decarboxylase. On the other hand, L-1-phosphatidylglycerol-phosphate gets transformed into an L-1-phosphatidyl-glycerol through a phosphatidylglycerophosphatase. These 2 products combine to produce a cardiolipin and an ethanolamine. The L-1 phosphatidyl-glycerol can also interact with cardiolipin synthase resulting in a glycerol and a cardiolipin.

References
PMID 26443744, PMID 8041620, PMID 9278503, PMID 16738553, PMID 10074094, PMID 6251087, PMID 6997313, PMID 1557036, PMID 2995358, PMID 2002065, PMID 9205837, PMID 3042771, PMID 7610040, PMID 3003065, PMID 8195097, PMID 9097040, PMID 2846511, PMID 8940025